One subsystem of bin_169 (David-Lee86/min-com-choc), a genome-scale metabolic model of an organism or community that the file does not name: 12 reactions and 25 genes.

1. RXN-16650
   a nascent peptidoglycan with (L-alanyl-γ-D-glutamyl-meso-2,6-diaminopimeloyl-D-alanyl-D-alanine) pentapeptide + β-D-GlcNAc-(1→4)-Mur2Ac(oyl-L-Ala-γ-D-Glu-DAP-D-Ala-D-Ala)-PP-Und -> a nascent peptidoglycan with (L-alanyl-γ-D-glutamyl-meso-2,6-diaminopimeloyl-D-alanyl-D-alanine) pentapeptide + di-trans,octa-cis-undecaprenyl diphosphate  (cytosol)
   Genes: (bin_169_contig57_127969_128562_+) or (bin_169_contig52_41718_42011_+) or (bin_169_contig46_59573_60460_-) or (bin_169_contig46_58294_59526_-) or (bin_169_contig57_126435_127961_+) or (bin_169_contig20_15683_15877_-) or (bin_169_contig46_60457_60837_-) or (bin_169_contig52_41290_41715_+) or (bin_169_contig48_74328_75911_+) or (bin_169_contig20_15883_17274_-) or (bin_169_contig48_75923_76876_+)

2. RXN-16649
   a nascent peptidoglycan with (L-alanyl-γ-D-glutamyl-meso-2,6-diaminopimeloyl-D-alanyl-D-alanine) pentapeptide + H2O -> a nascent peptidoglycan with (L-alanyl-γ-D-glutamyl-meso-2,6-diaminopimeloyl-D-alanine) tetrapeptide + D-alanine  (cytosol)
   Genes: (bin_169_contig46_59573_60460_-) or (bin_169_contig52_78858_80249_-) or (bin_169_contig46_58294_59526_-) or (bin_169_contig7_35924_37828_+) or (bin_169_contig53_35027_35260_-) or (bin_169_contig71_28111_29316_-) or (bin_169_contig20_15683_15877_-) or (bin_169_contig58_71066_71971_-) or (bin_169_contig46_60457_60837_-) or (bin_169_contig48_74328_75911_+) or (bin_169_contig53_242373_244250_-) or (bin_169_contig53_35224_36756_-) or (bin_169_contig33_37797_39008_-) or (bin_169_contig34_32373_33491_-) or (bin_169_contig20_15883_17274_-) or (bin_169_contig58_71968_72390_-) or (bin_169_contig48_75923_76876_+)

3. RXN-16660
   a nascent peptidoglycan with (L-alanyl-γ-D-glutamyl-meso-2,6-diaminopimeloyl-D-alanine) tetrapeptide + a peptidoglycan internal segment with (L-alanyl-γ-D-glutamyl-meso-2,6-diaminopimeloyl-D-alanine) tetrapeptide -> a nascent peptidoglycan with L,D cross links (meso-diaminopimelate containing) + D-alanine  (cytosol)

4. RXN-16690
   a nascent peptidoglycan with L,D cross links (meso-diaminopimelate containing) -> a mature peptidoglycan with L,D cross-links (meso-diaminopimelate containing) + di-trans,octa-cis-undecaprenyl diphosphate + H+  (cytosol)

5. RXN-16665
   a nascent peptidoglycan with (L-alanyl-γ-D-glutamyl-meso-2,6-diaminopimeloyl-D-alanine) tetrapeptide + glycine -> a nascent peptidoglycan with (L-alanyl-γ-D-glutamyl-meso-2,6-diaminopimeloyl-glycine) tetrapeptide + D-alanine  (cytosol)

6. RXN-16691
   a nascent peptidoglycan with (L-alanyl-γ-D-glutamyl-meso-2,6-diaminopimeloyl-glycine) tetrapeptide -> a mature peptidoglycan with (L-alanyl-γ-D-glutamyl-meso-2,6-diaminopimeloyl-glycine) tetrapeptide + H+ + di-trans,octa-cis-undecaprenyl diphosphate  (cytosol)

7. RXN-16687
   a nascent peptidoglycan with (L-alanyl-γ-D-glutamyl-meso-2,6-diaminopimeloyl-D-alanine) tetrapeptide -> a mature peptidoglycan (with L-alanyl-γ-D-glutamyl-meso-2,6-diaminopimeloyl-D-alanine tetrapeptide) + di-trans,octa-cis-undecaprenyl diphosphate + H+  (cytosol)

8. RXN-16664
   a nascent peptidoglycan with (L-alanyl-γ-D-glutamyl-meso-2,6-diaminopimeloyl-D-alanine) tetrapeptide + H2O -> a nascent peptidoglycan with (L-alanyl-γ-D-glutamyl-meso-2,6-diaminopimelate) tripeptide + D-alanine  (cytosol)
   Genes: (bin_169_contig73_22626_23087_+) or (bin_169_contig16_3440_4015_-) or (bin_169_contig65_12202_13068_+) or (bin_169_contig59_60606_61454_-)

9. RXN-16688
   a nascent peptidoglycan with (L-alanyl-γ-D-glutamyl-meso-2,6-diaminopimelate) tripeptide -> a mature peptidoglycan with (L-alanyl-γ-D-glutamyl-meso-2,6-diaminopimelate) tripeptide + di-trans,octa-cis-undecaprenyl diphosphate + H+  (cytosol)

10. peptidoglycan transpeptidase (Gram-negative bacteria)
   a peptidoglycan internal segment with (L-alanyl-γ-D-glutamyl-meso-2,6-diaminopimeloyl-D-alanine) tetrapeptide + a nascent peptidoglycan with (L-alanyl-γ-D-glutamyl-meso-2,6-diaminopimeloyl-D-alanyl-D-alanine) pentapeptide -> a nascent peptidoglycan with D,D cross-links (meso-diaminopimelate containing) + D-alanine  (cytosol)
   Genes: (bin_169_contig46_59573_60460_-) or (bin_169_contig52_78858_80249_-) or (bin_169_contig46_58294_59526_-) or (bin_169_contig7_35924_37828_+) or (bin_169_contig53_35027_35260_-) or (bin_169_contig71_28111_29316_-) or (bin_169_contig20_15683_15877_-) or (bin_169_contig58_71066_71971_-) or (bin_169_contig46_60457_60837_-) or (bin_169_contig48_74328_75911_+) or (bin_169_contig53_242373_244250_-) or (bin_169_contig53_35224_36756_-) or (bin_169_contig33_37797_39008_-) or (bin_169_contig34_32373_33491_-) or (bin_169_contig20_15883_17274_-) or (bin_169_contig58_71968_72390_-) or (bin_169_contig48_75923_76876_+)

11. RXN-16689
   a nascent peptidoglycan with D,D cross-links (meso-diaminopimelate containing) -> a mature peptidoglycan with D,D cross-links (meso-diaminopimelate containing) + di-trans,octa-cis-undecaprenyl diphosphate + H+  (cytosol)

12. RXN-16685
   a nascent peptidoglycan with (L-alanyl-γ-D-glutamyl-meso-2,6-diaminopimeloyl-D-alanyl-D-alanine) pentapeptide -> a mature peptidoglycan with (L-alanyl-γ-D-glutamyl-meso-2,6-diaminopimeloyl-D-alanyl-D-alanine) pentapeptide + di-trans,octa-cis-undecaprenyl diphosphate + H+  (cytosol)

Genes: bin_169_contig57_127969_128562_+, bin_169_contig52_41718_42011_+, bin_169_contig46_59573_60460_-, bin_169_contig46_58294_59526_-, bin_169_contig57_126435_127961_+, bin_169_contig20_15683_15877_-, bin_169_contig46_60457_60837_-, bin_169_contig52_41290_41715_+, bin_169_contig48_74328_75911_+, bin_169_contig20_15883_17274_-, bin_169_contig48_75923_76876_+, bin_169_contig52_78858_80249_-, bin_169_contig7_35924_37828_+, bin_169_contig53_35027_35260_-, bin_169_contig71_28111_29316_-, bin_169_contig58_71066_71971_-, bin_169_contig53_242373_244250_-, bin_169_contig53_35224_36756_-, bin_169_contig33_37797_39008_-, bin_169_contig34_32373_33491_-, bin_169_contig58_71968_72390_-, bin_169_contig73_22626_23087_+, bin_169_contig16_3440_4015_-, bin_169_contig65_12202_13068_+, bin_169_contig59_60606_61454_-

Subsystem: peptidoglycan maturation (meso-diaminopimelate containing)